Cysteine Metabolism in Clostridium formicaceticum ATCC 27076
Subsystem of EMBL GEMs Clostridium formicaceticum ATCC 27076, a genome-scale metabolic model of Clostridium formicaceticum ATCC 27076. It holds 14 reactions and 17 genes.
The model file names no subsystems; reactions are grouped by the subsystem or pathway that their identifiers have in BiGG, VMH, KEGG or MetaCyc, so a group may be only a fragment of its pathway.

reaction | equation | compartment | EC | gene rule | PMID
Alanyl aminopeptidase (cys-gly) | Cys-Gly + H2O → L-Cysteine + Glycine | cytosol | 3.4.13.18 | WP_070969581.1 | -
Cysteine synthase  Thiosulfate | O-Acetyl-L-serine + Reduced thioredoxin + Thiosulfate ⇌ Acetate + L-Cysteine + H+ + Sulfite + Oxidized thioredoxin | cytosol | 2.5.1.47, 2.5.1.49, 4.2.99.8 | WP_070969085.1 | -
Cysteine Desulfhydrase | L-Cysteine + H2O → Hydrogen sulfide + Ammonium + Pyruvate | cytosol | 4.4.1.8 | WP_070971591.1 | -
Cysteine synthase | O-Acetyl-L-serine + Hydrogen sulfide → Acetate + L-Cysteine + H+ | cytosol | 2.5.1.65 | WP_070968196.1 or WP_070972473.1 | -
Cysteine desulfurase | L-Cysteine → L-Alanine + Sulfur | cytosol | - | WP_070969581.1 | -
Cysteine synthase | O-Acetyl-L-serine + Hydrogen sulfide → Acetate + L-Cysteine | cytosol | 2.5.1.47, 2.5.1.65 | WP_070969085.1 | -
Sulfite reductase  NADPH2 | 5 H+ + 3 Nicotinamide adenine dinucleotide phosphate - reduced + Sulfite → 3 H2O + Hydrogen sulfide + 3 Nicotinamide adenine dinucleotide phosphate | cytosol | 1.8.1.2 | - | -
Sulfate adenyltransferase | ATP + GTP + H2O + Sulfate → Adenosine 5'-phosphosulfate + GDP + Phosphate + Diphosphate | cytosol | 2.7.7.4 | WP_070964306.1 or (WP_070968215.1 and WP_070968218.1) | -
Adenylyl-sulfate kinase | Adenosine 5'-phosphosulfate + ATP → ADP + H+ + 3'-Phosphoadenylyl sulfate | cytosol | 2.7.1.25 | WP_070965624.1 or WP_070968208.1 | -
Phosphoadenylyl-sulfate reductase (thioredoxin) | 3'-Phosphoadenylyl sulfate + Reduced thioredoxin → 2 H+ + Adenosine 3',5'-bisphosphate + Sulfite + Oxidized thioredoxin | cytosol | 1.8.4.8 | WP_070963344.1 or WP_070967215.1 | -
3',5'-bisphosphate nucleotidase | H2O + Adenosine 3',5'-bisphosphate → AMP + Phosphate | cytosol | 3.1.3.7 | WP_070970332.1 | -
Phosphoadenylyl-sulfate reductase (glutaredoxin) | Glutaredoxin (reduced) + 3'-Phosphoadenylyl sulfate → Glutaredoxin (oxidized) + 2 H+ + Adenosine 3',5'-bisphosphate + Sulfite | cytosol | 1.8.4.8 | WP_070967166.1 | -
Serine O-acetyltransferase | Acetyl-CoA + L-Serine ⇌ O-Acetyl-L-serine + Coenzyme A | cytosol | 2.3.1.30 | WP_070964357.1 or WP_070965773.1 | -
O-acetyl-L-serine sulfhydrylase | O-Acetyl-L-serine + Thiosulfate → Acetate + S-Sulfo-L-cysteine | cytosol | 2.5.1.47 | WP_070969085.1 or WP_070970548.1 | -

Genes: WP_070965624.1, WP_070968208.1, WP_070969085.1, WP_070969581.1, WP_070970332.1, WP_070971591.1, WP_070968196.1, WP_070972473.1, WP_070963344.1, WP_070967215.1, WP_070967166.1, WP_070964306.1, WP_070968215.1, WP_070968218.1, WP_070964357.1, WP_070965773.1, WP_070970548.1